One subsystem of EMBL GEMs Varibaculum cambriense DSM 15806, a genome-scale metabolic model of Varibaculum cambriense DSM 15806: 4 reactions.
The model file names no subsystems; reactions are grouped by the subsystem or pathway that their identifiers have in BiGG, VMH, KEGG or MetaCyc, so a group may be only a fragment of its pathway.

- Undecaprenyl phosphate + UDPgalactose → UMP + Undecaprenyl-diphosphate-galactose in the cytosol. Galactosyltransferase LPS O antigen biosynthesis, no gene assigned.
- DTDP-L-rhamnose + Undecaprenyl-diphosphate-galactose → DTDP + H+ + Undecaprenyl-diphosphate-galactose-rhamnose in the cytosol. Rhamnosyl transferase LPS O antigen biosynthesis, no gene assigned.
- GDP-D-mannose + Undecaprenyl-diphosphate-galactose-rhamnose → GDP + H+ + Undecaprenyl-diphosphate-galactose-rhamnose-mannose in the cytosol. Mannosyl transferase LPS O antigen biosynthesis, no gene assigned.
- Undecaprenyl-diphosphate-galactose-rhamnose-mannose + CDP-abequose → CDP + H+ + Undecaprenyl diphosphate galactose-rhamnose-mannose-abequose in the cytosol. Abequosyl transferase LPS O antigen biosynthesis, no gene assigned.

Subsystem: Lipopolysaccharide Biosynthesis / Recycling